One subsystem of S38_minglc_871_04-11-2021 (andreas-wagner-uzh/community-assembly-2022), a genome-scale metabolic model of an organism or community that the file does not name: 5 reactions.
The model file names no subsystems; reactions are grouped by the subsystem or pathway that their identifiers have in BiGG, VMH, KEGG or MetaCyc, so a group may be only a fragment of its pathway.

- Homocitrate <-> H2O + cis-Homoaconitate in the cytosol. 2-Hydroxybutane-1,2,4-tricarboxylate hydro-lyase, no gene assigned.
- 2-Oxoglutarate + L-2-Aminoadipate <-> L-Glutamate + 2-Oxoadipate in the cytosol. L-2-Aminoadipate:2-oxoglutarate aminotransferase, no gene assigned.
- 2-Oxoglutarate + 26dap-LL <-> H2O + L-Glutamate + thdp in the cytosol. LL-2,6-diaminoheptanedioate:2-oxoglutarate aminotransferase, no gene assigned.
- NAD + thdp <-> NADH + H+ + 23dhdp in the cytosol. 2,3,4,5-Tetrahydrodipicolinate:NAD+ oxidoreductase, no gene assigned.
- NAD + Homoisocitrate <-> NADH + CO2 + H+ + 2-Oxoadipate in the cytosol. (1R,2S)-1-hydroxybutane-1,2,4-tricarboxylate:NAD+ oxidoreductase, no gene assigned.

Subsystem: Lysine biosynthesis